Glycine, serine and threonine metabolism in Eisenbergiella massiliensis
Subsystem of 1720294.6 (emmamglass/ProbioticsAndWomensHealth), a genome-scale metabolic model of Eisenbergiella massiliensis. It holds 27 reactions and 49 genes.
The model file names no subsystems; reactions are grouped by the subsystem or pathway that their identifiers have in BiGG, VMH, KEGG or MetaCyc, so a group may be only a fragment of its pathway.
The model names genes by KEGG entries, such as bpb:bpr_I1342. These are probably homologs, not this organism's own genes.

- 3-Phosphoglycerate + NAD <-> 3-Phosphonooxypyruvate + NADH + H+ in the cytosol. Phosphoglycerate Dehydrogenase (EC 1.1.1.95), encoded by bpb:bpr_I1342 or fro:AALO17_03960 or emt:CPZ25_012655 or bprm:CL3_10170 or csh:Closa_1550.
- phosphoserine + 2-Oxoglutarate <-> L-Glutamate + 3-Phosphonooxypyruvate in the cytosol. 3Php Transaminase (EC 2.6.1.52), encoded by rgn:RGna_01425.
- L-Glutamate + L-Aspartate4-semialdehyde <-> L-2,4-Diaminobutyrate + 2-Oxoglutarate in the cytosol. L-2,4-diaminobutyrate:2-oxoglutarate 4-aminotransferase (EC 2.6.1.-, 2.6.1.76), encoded by mmob:F6R98_00885 or thk:CCZ27_04215.
- L-Homoserine + ATP -> O-Phospho-L-homoserine + ADP + H+ in the cytosol. ATP:L-homoserine O-phosphotransferase (EC 2.7.1.39), encoded by mph:MLP_05920 or pyg:AWM70_02510 or hsw:Hsw_PA0101 or xyk:GT347_22670 or tum:CBW65_21690 or pod:PODO_27220 or kfl:Kfla_6350.
- H2O + O-Phospho-L-homoserine -> L-Threonine + Phosphate in the cytosol. O-Phospho-L-homoserine phospho-lyase (adding water) (EC 4.2.3.1, 4.2.99.2), encoded by rho:RHOM_08010.
- L-Threonine <-> Glycine + Acetaldehyde in the cytosol. Threonine Aldolase (EC 4.1.2.5), encoded by cbol:CGC65_17925.
- Glycine + H+ + Lipoylprotein <-> S-Aminomethyldihydrolipoylprotein + CO2 in the cytosol. Glycine-Cleavage Complex (Lipoylprotein), Mitochondrial (EC 1.4.4.2), encoded by cbol:CGC65_10735 or cbol:CGC65_10740.
- Tetrahydrofolate + S-Aminomethyldihydrolipoylprotein <-> NH3 + 5-10-Methylenetetrahydrofolate + Dihydrolipolprotein in the cytosol. S-Aminomethyldihydrolipoylprotein:(6S)-Tetrahydrofolate Aminomethyltransferase (Ammonia-Forming) (EC 2.1.2.10), encoded by csci:HDCHBGLK_03307.
- L-Serine + Tetrahydrofolate <-> H2O + Glycine + 5-10-Methylenetetrahydrofolate in the cytosol. 5,10-Methylenetetrahydrofolate:glycine hydroxymethyltransferase (EC 2.1.2.1), encoded by rho:RHOM_11715.
- L-Allothreonine <-> Glycine + Acetaldehyde in the cytosol. Rxn0-5234.M.Chlamyexp.L-Allo-Threonine (EC 4.1.2.48, 4.1.2.49, 4.1.2.5), encoded by cbol:CGC65_17925.
- NAD + Dihydrolipolprotein <-> NADH + Lipoylprotein + H+ in the cytosol. dihydrolipoylprotein:NAD+ oxidoreductase (EC 1.8.1.4), encoded by lacy:A4V08_18425 or aff:H3L97_08110.
- L-Threonine -> NH3 + 2-Oxobutyrate in the cytosol. L-serine dehydratase (EC 4.3.1.19), encoded by rim:ROI_10560.
- Ectoine + H2O <-> (2S)-2-acetamido-4-aminobutanoate in the cytosol. R09800 (EC 3.5.4.44), encoded by hale:G3A49_07505 or bfd:NCTC4823_03388 or ssm:Spirs_0573 or hadh:FRZ61_08310.
- Creatine + H2O -> Urea + Sarcosine in the cytosol. Creatine amidinohydrolase (EC 3.5.3.3), encoded by rxy:Rxyl_0461 or apm:HIMB5_00002710.
- O2 + Sarcosine + H2O -> H2O2 + Formaldehyde + Glycine in the cytosol. SARCOX-RXN (EC 1.5.3.1), encoded by ctc:CTC_02435 or cpo:COPRO5265_1206.
- NAD + L-Homoserine <-> L-Aspartate4-semialdehyde + NADH + H+ in the cytosol. Homoserine Dehydrogenase (EC 1.1.1.3), encoded by bpro:PMF13cell1_00911.
- NADP + L-Homoserine <-> NADPH + H+ + L-Aspartate4-semialdehyde in the cytosol. Homoserine Dehydrogenase (EC 1.1.1.3), encoded by bpro:PMF13cell1_00911.
- 4-Phospho-L-aspartate + NADPH + H+ <-> NADP + Phosphate + L-Aspartate4-semialdehyde in the cytosol. Aspartate-Semialdehyde Dehydrogenase (EC 1.2.1.11), encoded by kci:CKCE_0405 or rim:ROI_24570.
- NAD + Glycerate <-> Hydroxypyruvate + NADH + H+ in the cytosol. D-Glycerate Dehydrogenase (EC 1.1.1.26, 1.1.1.29, 1.1.1.81), encoded by bpb:bpr_I0186 or halu:HUG12_08345 or anr:Ana3638_13740 or anr:Ana3638_01505 or cbol:CGC65_11835.
- NADP + Glycerate <-> NADPH + H+ + Hydroxypyruvate in the cytosol. D-Glycerate Dehydrogenase (EC 1.1.1.79, 1.1.1.81), encoded by halu:HUG12_08345.
- ATP + L-Aspartate <-> ADP + 4-Phospho-L-aspartate in the cytosol. Aspartate Kinase (EC 2.7.2.4), encoded by rim:ROI_04100.
- Betaine aldehyde + H2O + NAD <-> BET + NADH + 2 H+ in the cytosol. Betaine-Aldehyde Dehydrogenase (EC 1.2.1.8), encoded by azc:AZC_1184.
- H2O + NADP + Betaine aldehyde <-> NADPH + 2 H+ + BET in the cytosol. P-Cumic Alcohol:Nadp+ Oxidoreductase (EC 1.2.1.8), encoded by azc:AZC_1184.
- D-Serine -> NH3 + Pyruvate in the cytosol. D-Serine Ammonia-Lyase (EC 4.3.1.18), encoded by csci:HDCHBGLK_02457.
- H2O + phosphoserine -> Phosphate + L-Serine in the cytosol. L-O-Phosphoserine phosphohydrolase (EC 3.1.3.3), encoded by dtn:DTL3_0933.
- L-Serine -> NH3 + Pyruvate in the cytosol. L-Serine Ammonia-Lyase (EC 4.2.1.13, 4.3.1.17, 4.3.1.19), encoded by cck:Ccar_21980 or cdy:F3K33_23025 or rim:ROI_10560.
- L-Serine + Indoleglycerol phosphate <-> H2O + L-Tryptophan + Glyceraldehyde3-phosphate in the cytosol. Tryptophan Synthase (EC 4.2.1.20), encoded by dai:Desaci_0852 or meye:TL18_09950 or cpy:Cphy_3172.

Genes: lacy:A4V08_18425, aff:H3L97_08110, bpb:bpr_I1342, fro:AALO17_03960, emt:CPZ25_012655, bprm:CL3_10170, csh:Closa_1550, ctc:CTC_02435, cpo:COPRO5265_1206, mph:MLP_05920, pyg:AWM70_02510, hsw:Hsw_PA0101, xyk:GT347_22670, tum:CBW65_21690, pod:PODO_27220, kfl:Kfla_6350, hale:G3A49_07505, bfd:NCTC4823_03388, ssm:Spirs_0573, hadh:FRZ61_08310, cbol:CGC65_10735, cbol:CGC65_10740, rgn:RGna_01425, rxy:Rxyl_0461, apm:HIMB5_00002710, bpro:PMF13cell1_00911, rho:RHOM_08010, bpb:bpr_I0186, halu:HUG12_08345, anr:Ana3638_13740, anr:Ana3638_01505, cbol:CGC65_11835, kci:CKCE_0405, rim:ROI_24570, cck:Ccar_21980, cdy:F3K33_23025, rim:ROI_10560, rim:ROI_04100, azc:AZC_1184, csci:HDCHBGLK_02457, mmob:F6R98_00885, thk:CCZ27_04215, dai:Desaci_0852, meye:TL18_09950, cpy:Cphy_3172, cbol:CGC65_17925, dtn:DTL3_0933, csci:HDCHBGLK_03307, rho:RHOM_11715